One subsystem of 480.345 (emmamglass/PATHGENN), a genome-scale metabolic model of Moraxella catarrhalis: 3 reactions and 5 genes.
The model file names no subsystems; reactions are grouped by the subsystem or pathway that their identifiers have in BiGG, VMH, KEGG or MetaCyc, so a group may be only a fragment of its pathway.
Gene identifiers with a prefix, such as mcs:DR90_449, appear to be sequence matches in KEGG and can belong to other species.

- ATP + Acetate ⇌ Acetylphosphate + ADP in the cytosol. Acetate Kinase (Ec:2.7.2.1) (EC 2.7.2.15), encoded by mcs:DR90_449.
- Phosphate + Acetyl-CoA ⇌ CoA + Acetylphosphate in the cytosol. Acetyl-Coa:Phosphate Acetyltransferase (EC 2.3.1.8), encoded by mct:MCR_1480.
- Taurine + (5-L-Glutamyl)-peptide ⇌ 5-Glutamyl-taurine + Peptide in the cytosol. (5-L-Glutamyl)-Peptide:Taurine 5-Glutamyltransferase (EC 2.3.2.2), encoded by nmw:NMAA_0824 or nme:NMB1057 or ngk:NGK_0941.

Subsystem: Taurine and hypotaurine metabolism